One subsystem of Thalassiosira pseudonana CCMP 1335, acclimated to 200 umol photons m-2 s-1 (jzavorskas/GCB_Diatom), a genome-scale metabolic model of Thalassiosira pseudonana: 10 reactions and 14 genes.

1. Phosphoglycerate kinase, EC 2.7.2.3
   ATP + 3-Phospho-D-glycerate <-> ADP + 3-Phospho-D-glyceroyl phosphate  (plastid)
   Genes: G_Thaps3a_270304 [Thaps3a_270304]
   Note: KEGG: R01512
BIOCYC: PHOSGLYPHOS-RXN
MNXR: MNXR4189

2. Glyceraldehyde 3-phosphate dehydrogenase (nad), EC 1.2.1.12
   H+ + 3-Phospho-D-glyceroyl phosphate + NADPH <-> Phosphate + D-Glyceraldehyde 3-phosphate + NADP+  (plastid)
   Genes: G_Thaps3a_270231 [Thaps3a_270231]
   Note: KEGG: R01061
BIOCYC: GAPOXNPHOSPHN-RXN
MNXR: MNXR50924

3. Triose-phosphate isomerase, EC 5.3.1.1
   D-Glyceraldehyde 3-phosphate <-> Dihydroxyacetone phosphate  (plastid)
   Genes: G_Thaps3a_23038 [Thaps3a_23038] or G_Thaps3a_258978 [Thaps3a_258978] or G_Thaps3a_8590 [Thaps3a_8590] or G_Thaps3a_258978 [Thaps3a_258978]
   Note: KEGG: R01015
BIOCYC: TRIOSEPISOMERIZATION-RXN
MNXR: MNXR51088

4. Fructose-bisphosphate aldolase, EC 4.1.2.13
   D-Fructose 1,6-bisphosphate <-> D-Glyceraldehyde 3-phosphate + Dihydroxyacetone phosphate  (plastid)
   Genes: G_Thaps3a_21748 [Thaps3a_21748] or G_Thaps3a_270396 [Thaps3a_270396]
   Note: NOTES: Thaps3a_21748 and Thaps3a_270396 are FBA class II
KEGG: R01068
REFERENCES: 10.1007/s00294-005-0033-2
MNXR: MNXR13125

5. beta-D-Fructose 1,6-bisphosphate 1-phosphohydrolase, EC 3.1.3.11
   H2O + D-Fructose 1,6-bisphosphate -> Phosphate + D-Fructose 6-phosphate  (plastid)
   Genes: G_Thaps3a_25437 [Thaps3a_25437] or G_Thaps3a_5601 [Thaps3a_5601]
   Note: KEGG: R04780
BIOCYC: F16BDEPHOS-RXN
MNXR: MNXR81809

6. Ribose-5-phosphate isomerase, EC 5.3.1.6
   alpha-D-Ribose 5-phosphate <-> D-Ribulose 5-phosphate  (cytosol)
   Genes: G_Thaps3a_32252 [Thaps3a_32252]
   Note: KEGG: R01056
BIOCYC: RIB5PISOM-RXN
MNXR: MNXR4654

7. Glycerate kinase, EC 2.7.1.31
   ATP + (R)-Glycerate -> H+ + ADP + 3-Phospho-D-glycerate  (mitochondria)
   Genes: G_Thaps3a_261750 [Thaps3a_261750]

8. Ribose-5-phosphate isomerase, EC 5.3.1.6
   alpha-D-Ribose 5-phosphate <-> D-Ribulose 5-phosphate  (plastid)
   Genes: G_Thaps3a_32332 [Thaps3a_32332]
   Note: NOTES: Thaps3a_3233 predicted to be cytoplasmic but moved to chloroplast because of HECTAR prediction and to fill gap
KEGG: R01056
BIOCYC: RIB5PISOM-RXN
MNXR: MNXR4654

9. Phosphoribulokinase, EC 2.7.1.19
   ATP + D-Ribulose 5-phosphate -> H+ + ADP + D-Ribulose 1,5-bisphosphate  (plastid)
   Genes: G_Thaps3a_4376 [Thaps3a_4376]
   Note: KEGG: R01523
BIOCYC: PHOSPHORIBULOKINASE-RXN
MNXR: MNXR8268

10. D-Ribulose-5-Phosphate 3-Epimerase, EC 5.1.3.1
   D-Ribulose 5-phosphate <-> D-Xylulose 5-phosphate  (plastid)
   Genes: G_Thaps3a_270306 [Thaps3a_270306]
   Note: KEGG: R01529
BIOCYC: RIBULP3EPIM-RXN
MNXR: MNXR4653

Genes: G_Thaps3a_23038, G_Thaps3a_258978, G_Thaps3a_8590, G_Thaps3a_270304, G_Thaps3a_25437, G_Thaps3a_5601, G_Thaps3a_21748, G_Thaps3a_270396, G_Thaps3a_4376, G_Thaps3a_270306, G_Thaps3a_32252, G_Thaps3a_261750, G_Thaps3a_32332, G_Thaps3a_270231

Subsystem: Calvin-Benson cycle